Pathway: Monobactam biosynthesis - Chryseobacterium sp. D764
KEGG pathway chrd00261
Organism: Chryseobacterium sp. D764 (Prokaryotes > Bacteria > Bacteroidota > Chryseobacterium)
Genes are placed on KEGG's reference pathway by orthology. The organism may not use every step.
Only part of this genome's gene assignments is listed here.
Class: Metabolism > Biosynthesis of other secondary metabolites

Monobactams are beta-lactam antibiotics containing a monocyclic beta-lactam nucleus, which is structurally different from penicillin and cephalosporin core structures with another fused ring. This diagram shows biosynthesis of nocardicin A, a naturally occurring monobactam, via the pentapeptide formed by condensation of L-4-hydroxyphenylglycine (L-pHPG), L-arginine and L-serine. Other naturally occurring monobactams are also shown but the biosynthetic pathway is not yet fully characterized. Sulfazecin and other 3-aminomonobactamic acid derivatives are derived from serine or threonine, and tabtoxinine-beta-lactam is a phytotoxin. Aztreonam, a synthetic monobactam originally isolated as SQ 26,180 from Chromobacterium violaceum, is the first clinically used monobactam.

Reactions
  L-Aspartate => 4-Phospho-L-aspartate. ATP + L-Aspartate <=> ADP + 4-Phospho-L-aspartate (R00480, EC 2.7.2.4). Catalysed by bifunctional aspartokinase / homoserine dehydrogenase 1: thrA (KYG33_11000).
  Sulfate => Adenylyl sulfate. ATP + Sulfate <=> Diphosphate + Adenylyl sulfate (R00529, EC 2.7.7.4). Catalysed by sulfate adenylyltransferase subunit 2: cysD (KYG33_03955).
  (2S,4S)-4-Hydroxy-2,3,4,5-tetrahydrodipicolinate => 2,3,4,5-Tetrahydrodipicolinate. 2,3,4,5-Tetrahydrodipicolinate + NAD+ + H2O <=> (2S,4S)-4-Hydroxy-2,3,4,5-tetrahydrodipicolinate + NADH + H+ (R04198, EC 1.17.1.8). Catalysed by 4-hydroxy-tetrahydrodipicolinate reductase: dapB (KYG33_20455).
  (2S,4S)-4-Hydroxy-2,3,4,5-tetrahydrodipicolinate => 2,3,4,5-Tetrahydrodipicolinate. 2,3,4,5-Tetrahydrodipicolinate + NADP+ + H2O <=> (2S,4S)-4-Hydroxy-2,3,4,5-tetrahydrodipicolinate + NADPH + H+ (R04199, EC 1.17.1.8). Catalysed by 4-hydroxy-tetrahydrodipicolinate reductase: dapB.
